One subsystem of Oscillatoria-nigro-viridis (paromita98/RECONSTRUCTION-OF-GENOME-SCALE-METABOLIC-MODEL), a genome-scale metabolic model of an organism or community that the file does not name: 3 reactions and 2 genes.

reaction | equation | compartment | EC | gene rule | PMID
L-Glutamate:L-cysteine gamma-ligase (ADP-forming) | ATP + L-Glutamate + L-Cysteine -> Phosphate + H+ + ADP + gamma-Glutamylcysteine | cytosol | 6.3.2.2 | NC_019729_1_5550364_5551500 | -
S-Adenosyl-L-methionine:Nalpha,Nalpha-dimethyl-L-histidine Nalpha-methyltransferase | H+ + S-Adenosyl-homocysteine + Hercynine -> S-Adenosyl-L-methionine + Nalpha,Nalpha-Dimethyl-L-histidine | cytosol | 2.1.1.44 | NC_019729_1_6763789_6764691 | -
S-adenosyl-L-methionine:L-histidine Nalpha-methyltransferase | 3 S-Adenosyl-L-methionine + L-Histidine <-> 3 H+ + 3 S-Adenosyl-homocysteine + Hercynine | cytosol | 2.1.1.44 | NC_019729_1_6763789_6764691 | -

Subsystem: ergothioneine biosynthesis I (bacteria)